Achromobacter xylosoxidans JMCD_G1434 (cristalzucsd/Achromobacter_xylosoxidans): Glycine and Serine Metabolism
Organism: Achromobacter xylosoxidans
18 reactions and 32 genes.
The model file names no subsystems; reactions are grouped by the subsystem or pathway that their identifiers have in BiGG, VMH, KEGG or MetaCyc, so a group may be only a fragment of its pathway.

1. L-threonine dehydrogenase, EC 1.1.1.103
   L-Threonine + NAD+ => H+ + L-2-Amino-3-oxobutanoate + NADH  (cytoplasm)
   Genes: fig|222.468.peg.3249

2. Glycine C-acetyltransferase, EC 2.3.1.29, 2.3.1.37
   Acetyl-CoA + Glycine <=> L-2-Amino-3-oxobutanoate + CoA  (cytoplasm)
   Genes: fig|222.468.peg.2979

3. Glycerate kinase, EC 2.7.1.31, 2.7.1.165
   ATP + (R)-Glycerate => D-Glycerate 2-phosphate + H+ + ADP  (cytoplasm)
   Genes: fig|222.468.peg.6148

4. (S)-alpha-hydroxyglutarate dehydrogenase, EC 1.1.1.272, 1.1.1.399
   NAD+ + (S)-2-Hydroxyglutarate <=> 2-Oxoglutarate + H+ + NADH  (cytoplasm)
   Genes: fig|222.468.peg.5596

5. (R)-alpha-hydroxyglutarate dehydrogenase
   NAD+ + (R)-2-Hydroxyglutarate <=> 2-Oxoglutarate + H+ + NADH  (cytoplasm)
   Genes: fig|222.468.peg.5596

6. Phospho-L-serine phosphatase (periplasmic), EC 3.1.3.3
   H2O + O-Phospho-L-serine => L-Serine + Phosphate  (periplasm)
   Genes: fig|222.468.peg.6189 or fig|222.468.peg.6673 or fig|222.468.peg.593

7. N-methyltryptophan oxidase, EC 1.5.3.2
   O2 + N-Methyltryptophan + H2O => Formaldehyde + L-Tryptophan + Hydrogen peroxide  (cytoplasm)
   Genes: fig|222.468.peg.5011 or fig|222.468.peg.4990 or fig|222.468.peg.7095 or fig|222.468.peg.893

8. Phosphoglycerate dehydrogenase, EC 1.1.1.95
   3-Phospho-D-glycerate + NAD+ => H+ + NADH + 3-Phosphohydroxypyruvate  (cytoplasm)
   Genes: fig|222.468.peg.4992 or fig|222.468.peg.5457 or fig|222.468.peg.5577 or fig|222.468.peg.5596 or fig|222.468.peg.6015 or fig|222.468.peg.26 or fig|222.468.peg.798 or fig|222.468.peg.1631 or fig|222.468.peg.2116 or fig|222.468.peg.2188

9. Phosphoserine transaminase, EC 2.6.1.52
   L-Glutamate + 3-Phosphohydroxypyruvate => 2-Oxoglutarate + O-Phospho-L-serine  (cytoplasm)
   Genes: fig|222.468.peg.6977

10. Phosphoserine phosphatase (L-serine), EC 3.1.3.3
   O-Phospho-L-serine + H2O => L-Serine + Phosphate  (cytoplasm)
   Genes: fig|222.468.peg.6189 or fig|222.468.peg.6673 or fig|222.468.peg.593

11. L-serine deaminase, EC 4.3.1.15, 4.3.1.19, 4.3.1.17
   L-Serine => Ammonium + Pyruvate  (cytoplasm)
   Genes: fig|222.468.peg.6483 or fig|222.468.peg.7080

12. Glycine hydroxymethyltransferase, reversible, EC 2.1.2.1
   L-Serine + 5,6,7,8-Tetrahydrofolate <=> 5,10-Methylenetetrahydrofolate + H2O + Glycine  (cytoplasm)
   Genes: fig|222.468.peg.5846 or fig|222.468.peg.5847

13. 4-hydroxy-L-threonine aldolase
   4-Hydroxy-L-threonine <=> Glycine + Glycolaldehyde  (cytoplasm)
   Genes: fig|222.468.peg.6811

14. L-serine dehydrogenase, EC 1.1.1.276
   L-Serine + NADP+ <=> H+ + 2-Aminomalonate semialdehyde + NADPH  (cytoplasm)
   Genes: fig|222.468.peg.3206

15. D-serine dehydrogenase
   NADP+ + D-Serine <=> H+ + 2-Aminomalonate semialdehyde + NADPH  (cytoplasm)
   Genes: fig|222.468.peg.5497

16. D-serine deaminase, EC 4.3.1.18
   D-Serine => Ammonium + Pyruvate  (cytoplasm)
   Genes: fig|222.468.peg.6440

17. S-2-hydroxyglutarate oxidase
   O2 + (S)-2-Hydroxyglutarate => 2-Oxoglutarate + Hydrogen peroxide  (cytoplasm)
   Genes: fig|222.468.peg.6218

18. Sarcosine oxidase, EC 1.5.3.1
   O2 + H2O + Sarcosine => Formaldehyde + Glycine + Hydrogen peroxide  (cytoplasm)
   Genes: fig|222.468.peg.5010 or fig|222.468.peg.4988